CL_bin_11_pep (JianfengLiu1/Biohydrogen_GEMs_iMeta): Reactions with no subsystem
Organism: an organism or community that the file does not name
129 reactions and 9 genes.

1. Arginine deiminase
   L-Arginine + H2O → L-Citrulline + H+ + Ammonia  (cytosol)
   Genes: CL_bin_11_GM001811

2. L-asparaginase
   L-Asparagine + H2O → L-Aspartate + H+ + Ammonia  (cytosol)
   Genes: CL_bin_11_GM000214

3. L-aspartate oxidase (deaminating; oxaloacetate)
   L-Aspartate + H2O + O2 → Hydrogen peroxide + H+ + Ammonia + Oxaloacetate  (cytosol)
   Genes: CL_bin_11_GM001766

4. Biomass reaction
   0.000223 10-Formyltetrahydrofolate + 0.513689 L-Alanine + 0.000223 S-Adenosyl-L-methionine + 0.295792 L-Arginine + 0.241055 L-Asparagine + 0.241055 L-Aspartate + 54.1248 ATP + 0.005205 Calcium + 0.005205 Chloride + 0.000576 CoA + 0.0001 Co2+ + 0.133508 CTP + 0.000709 Copper + 0.09158 L-Cysteine + 0.026166 DATP + 0.027017 DCTP + 0.027017 DGTP + 0.026166 DTTP + 0.000223 FAD + 0.006715 Fe2+ + 0.007808 Iron (Fe3+) + 0.26316 L-Glutamine + 0.26316 L-Glutamate + 0.612638 Glycine + 0.215096 GTP + 48.6015 H2O + 0.094738 L-Histidine + 0.290529 L-Isoleucine + 0.195193 Potassium + 0.450531 L-Leucine + 0.343161 L-Lysine + 0.153686 L-Methionine + 0.008675 Magnesium + 0.000223 5,10-Methylenetetrahydrofolate + 0.000691 Manganese + 0.0001 Menaquinol 8 + 0.001831 NAD+ + 0.000447 NADP+ + 0.185265 L-Phenylalanine + 0.221055 L-Proline + 0.000223 Pyridoxal 5'-phosphate + 0.000223 Riboflavin C17H20N4O6 + 0.215792 L-Serine + 0.004338 Sulfate + 0.000223 5,6,7,8-Tetrahydrofolate + 0.000223 Thiamine diphosphate + 0.253687 L-Threonine + 0.056843 L-Tryptophan + 0.137896 L-Tyrosine + 0.1 Undecaprenyl-diphospho-N-acetylmuramoyl-(N-acetylglucosamine)-L-ala-D-glu-meso-2,6-diaminopimeloyl-D-ala-D-ala + 0.144104 UTP + 0.423162 L-Valine + 0.000341 Zinc → 53.95 ADP + 53.95 H+ + 53.9457 Phosphate + 0.773903 Diphosphate  (cytosol)

5. Glutamine synthetase
   ATP + L-Glutamate + Ammonia → ADP + L-Glutamine + Phosphate  (cytosol)
   Genes: CL_bin_11_GM000043

6. Carboxylic acid dissociation
   H+ + Bicarbonate ⇌ Carbonic acid  (cytosol)
   Genes: none (spontaneous)

7. Hydroxymethylbilane synthase
   H2O + 4 Porphobilinogen → 4 H+ + Hydroxymethylbilane + 4 Ammonia  (cytosol)
   Genes: CL_bin_11_GM002087

8. Phosphoserine aminotransferase
   3-Phosphohydroxypyruvate + L-Glutamate ⇌ 2-Oxoglutarate + O-Phospho-L-serine  (cytosol)
   Genes: CL_bin_11_GM001021

9. O-phospho-L-serine phosphohydrolase
   H2O + O-Phospho-L-serine → Phosphate + L-Serine  (cytosol)

10. Tryptophan synthase
   Indole + L-Serine ⇌ H2O + L-Tryptophan  (cytosol)
   Genes: CL_bin_11_GM002586

11. Tryptophan synthase
   C'-(3-Indolyl)-glycerol 3-phosphate → Glyceraldehyde 3-phosphate + Indole  (cytosol)
   Genes: CL_bin_11_GM002586

12. EX_2ameph_e
   2-Aminoethylphosphonate ⇌  (extracellular space)

13. 2-Dehydro-3-deoxy-D-gluconate exchange
   2-Dehydro-3-deoxy-D-gluconate ⇌  (extracellular space)

14. 3'-AMP exchange
   3 AMP ⇌  (extracellular space)

15. 5 Aminopentanoate exchange
   5-Aminopentanoate ⇌  (extracellular space)

16. EX_5mdru1p_e
   5-Methylthio-5-deoxy-D-ribulose 1-phosphate ⇌  (extracellular space)

17. L-alanine-D-glutamate-meso-2,6-diaminoheptanedioate exchange
   L-alanine-D-glutamate-meso-2,6-diaminoheptanedioate ⇌  (extracellular space)

18. Alpha L Arabinan exchange
   Alpha L Arabinan ⇌  (extracellular space)

19. Acetate exchange
   Acetate ⇌  (extracellular space)

20. Acetaldehyde exchange
   Acetaldehyde ⇌  (extracellular space)

21. N-Acetylneuraminate exchange
   N-Acetylneuraminate ⇌  (extracellular space)

22. EX actn R LPAREN e RPAREN
   R Acetoin ⇌  (extracellular space)

23. Adenine exchange
   Adenine ⇌  (extracellular space)

24. D-Alanine exchange
   D-Alanine ⇌  (extracellular space)

25. L-Alanine exchange
   L-Alanine ⇌  (extracellular space)

26. D-Alanyl-D-alanine exchange
   D-Alanyl-D-alanine ⇌  (extracellular space)

27. N-Acetyl-D-glucosamine(anhydrous)N-Acetylmuramic acid exchange
   N-Acetyl-D-glucosamine(anhydrous)N-Acetylmuramic acid ⇌  (extracellular space)

28. L-Arabinose exchange
   L-Arabinose ⇌  (extracellular space)

29. Alpha-L-Arabinan (3 subunits) exchange
   Alpha-L-Arabinan (3 subunits) ⇌  (extracellular space)

30. L-Arginine exchange
   L-Arginine ⇌  (extracellular space)

31. L-Asparagine exchange
   L-Asparagine ⇌  (extracellular space)

32. L-Aspartate exchange
   L-Aspartate ⇌  (extracellular space)

33. R R  2 3 Butanediol exchange
   R R 2 3 Butanediol ⇌  (extracellular space)

34. Benzoate exchange
   Benzoate ⇌  (extracellular space)

35. Calcium exchange, EC 3.6.3.8
   Calcium ⇌  (extracellular space)

36. Choline exchange
   Choline ⇌  (extracellular space)

37. EX chols LPAREN e RPAREN
   Choline sulfate ⇌  (extracellular space)

38. Citrate exchange
   Citrate ⇌  (extracellular space)

39. Chloride exchange
   Chloride ⇌  (extracellular space)

40. CMP exchange
   CMP ⇌  (extracellular space)

41. CO2 exchange
   CO2 ⇌  (extracellular space)

42. Co2+ exchange
   Co2+ ⇌  (extracellular space)

43. Cu2+ exchange
   Copper ⇌  (extracellular space)

44. L-Cysteine exchange
   L-Cysteine ⇌  (extracellular space)

45. Deoxy D Ribose exchange
   Deoxyribose ⇌  (extracellular space)

46. 1-deoxy-D-xylulose Exchange
   1-deoxy-D-xylulose ⇌  (extracellular space)

47. Formaldehyde exchange
   Formaldehyde ⇌  (extracellular space)

48. Fe2+ exchange
   Fe2+ ⇌  (extracellular space)

49. Fe3+ exchange
   Iron (Fe3+) ⇌  (extracellular space)

50. Fe(III)dicitrate exchange
   Fe(III)dicitrate ⇌  (extracellular space)

51. Ferrypyoverdine  P putida KT2440 specific  exchange
   Ferrypyoverdine P putida KT2440 specific ⇌  (extracellular space)

52. L-Fucose exchange
   L-Fucose ⇌  (extracellular space)

53. Fumarate exchange
   Fumarate ⇌  (extracellular space)

54. Sn-Glycero-3-phosphocholine exchange
   Sn-Glycero-3-phosphocholine ⇌  (extracellular space)

55. Sn-Glycero-3-phosphoethanolamine exchange
   Sn-Glycero-3-phosphoethanolamine ⇌  (extracellular space)

56. Glycerophosphoglycerol exchange
   Glycerophosphoglycerol ⇌  (extracellular space)

57. Sn-Glycero-3-phospho-1-inositol exchange
   Sn-Glycero-3-phospho-1-inositol ⇌  (extracellular space)

58. Glycerophosphoserine exchange
   Glycerophosphoserine ⇌  (extracellular space)

59. 4-Hydroxy-benzyl alcohol exchange
   Beta D glucose 6 phosphate ⇌  (extracellular space)

60. D-Galactose exchange
   D-Galactose ⇌  (extracellular space)

61. Galactitol exchange
   Galactitol ⇌  (extracellular space)

62. Glycolaldehyde exchange
   Glycolaldehyde ⇌  (extracellular space)

63. D-Glucose exchange
   D-Glucose ⇌  (extracellular space)

64. D-Glucarate exchange
   D-Glucarate ⇌  (extracellular space)

65. L-Glutamine exchange
   L-Glutamine ⇌  (extracellular space)

66. L-Glutamate exchange
   L-Glutamate ⇌  (extracellular space)

67. Glycine exchange
   Glycine ⇌  (extracellular space)

68. Glycine betaine exchange
   Glycine betaine ⇌  (extracellular space)

69. Glycerol 3-phosphate exchange
   Glycerol 3-phosphate ⇌  (extracellular space)

70. Glycerol exchange
   Glycerol ⇌  (extracellular space)

71. Reduced glutathione exchange
   Reduced glutathione ⇌  (extracellular space)

72. Guanine exchange
   Guanine ⇌  (extracellular space)

73. H2 exchange
   Hydrogen ⇌  (extracellular space)

74. Hydrogen peroxide exchange
   Hydrogen peroxide ⇌  (extracellular space)

75. H2O exchange
   H2O ⇌  (extracellular space)

76. Hydrogen sulfide exchange
   Hydrogen sulfide ⇌  (extracellular space)

77. H+ exchange
   H+ ⇌  (extracellular space)

78. L-Histidine exchange
   L-Histidine ⇌  (extracellular space)

79. L-Isoleucine exchange
   L-Isoleucine ⇌  (extracellular space)

80. Indole exchange
   Indole ⇌  (extracellular space)

81. EX_isobuta_e
   Isobutyric acid ⇌  (extracellular space)

82. K+ exchange
   Potassium ⇌  (extracellular space)

83. Lactose exchange
   Lactose ⇌  (extracellular space)

84. L-Leucine exchange
   L-Leucine ⇌  (extracellular space)

85. L-Lysine exchange
   L-Lysine ⇌  (extracellular space)

86. EX m xyl LPAREN e RPAREN
   M-Xylene ⇌  (extracellular space)

87. L-Malate exchange
   L-Malate ⇌  (extracellular space)

88. Maltose exchange
   Maltose ⇌  (extracellular space)

89. EX malthp LPAREN e RPAREN
   Maltoheptaose ⇌  (extracellular space)

90. Maltohexaose exchange
   Maltohexaose ⇌  (extracellular space)

91. Maltotriose exchange
   Maltotriose ⇌  (extracellular space)

92. D-Methionine exchange
   D-Methionine ⇌  (extracellular space)

93. L-Methionine exchange
   L-Methionine ⇌  (extracellular space)

94. Mg exchange
   Magnesium ⇌  (extracellular space)

95. Mn2+ exchange
   Manganese ⇌  (extracellular space)

96. Ammonia exchange
   Ammonium ⇌  (extracellular space)

97. Nitrite exchange
   Nitrite ⇌  (extracellular space)

98. O2 exchange
   O2 ⇌  (extracellular space)

99. Octadecenoate (n-C18:1) exchange
   Octadecenoate (n-C18:1) ⇌  (extracellular space)

100. EX p xyl LPAREN e RPAREN
   P-methyltoluene ⇌  (extracellular space)

101. L-Phenylalanine exchange
   L-Phenylalanine ⇌  (extracellular space)

102. Phosphate exchange
   Phosphate ⇌  (extracellular space)

103. Propanoyl phosphate exchange
   Propanoyl phosphate ⇌  (extracellular space)

104. L-Proline exchange
   L-Proline ⇌  (extracellular space)

105. Putrescine exchange
   Putrescine ⇌  (extracellular space)

106. Pyoverdine  P putida specific  exchange
   Pyoverdine P putida specific ⇌  (extracellular space)

107. Pyruvate exchange
   Pyruvate ⇌  (extracellular space)

108. Raffinose exchange
   Raffinose ⇌  (extracellular space)

109. D-Ribose exchange
   D-Ribose ⇌  (extracellular space)

110. L-Rhamnose exchange
   L-Rhamnose ⇌  (extracellular space)

111. EX s LPAREN e RPAREN
   Sulfur ⇌  (extracellular space)

112. D-Sorbitol exchange
   D-Sorbitol ⇌  (extracellular space)

113. L-Serine exchange
   L-Serine ⇌  (extracellular space)

114. Sulfite exchange
   Sulfite ⇌  (extracellular space)

115. Sulfate exchange
   Sulfate ⇌  (extracellular space)

116. Spermidine exchange
   Spermidine ⇌  (extracellular space)

117. Succinate exchange
   Succinate ⇌  (extracellular space)

118. Thiamin exchange
   Thiamin ⇌  (extracellular space)

119. L-Threonine exchange
   L-Threonine ⇌  (extracellular space)

120. Thymine exchange
   Thymine ⇌  (extracellular space)

121. L-Tryptophan exchange
   L-Tryptophan ⇌  (extracellular space)

122. Thiosulfate exchange
   Thiosulfate ⇌  (extracellular space)

123. L-Tyrosine exchange
   L-Tyrosine ⇌  (extracellular space)

124. L-Valine exchange
   L-Valine ⇌  (extracellular space)

125. D-Xylose exchange
   D-Xylose ⇌  (extracellular space)

126. Zinc exchange
   Zinc ⇌  (extracellular space)

127. 2-aceto-2-hydroxybutanoate synthase
   2-(alpha-Hydroxyethyl)thiamine diphosphate + 2-Oxobutanoate → (S)-2-Aceto-2-hydroxybutanoate + H+ + Thiamine diphosphate  (cytosol)
   Genes: CL_bin_11_GM001180 and CL_bin_11_GM001181

128. Pyruvate acetaldehydetransferase (decarboxylating)
   2 H+ + Pyruvate + Thiamine diphosphate → 2-(alpha-Hydroxyethyl)thiamine diphosphate + CO2  (cytosol)
   Genes: CL_bin_11_GM001180 and CL_bin_11_GM001181

129. Acetolactate synthase
   2-(alpha-Hydroxyethyl)thiamine diphosphate + Pyruvate → (S)-2-Acetolactate + H+ + Thiamine diphosphate  (cytosol)
   Genes: CL_bin_11_GM001180 and CL_bin_11_GM001181